GCA_000010425.1 (dienerlab/2026_strain_course): oleandomycin activation/inactivation
Organism: an organism or community that the file does not name
3 reactions and 7 genes.

1. ATP phosphohydrolase (protein-secreting) (rxn00062_c0), EC 7.1.2.2
   H2O + ATP → Phosphate + H+ + ADP  (cytosol)
   Genes: AP009256_1_1484 or AP009256_1_1642 or AP009256_1_199

2. xenobiotic-transporting ATPase (rxn05641_c0), EC 7.6.2.2
   H2O [cytosol] + ATP [cytosol] + Puromycin [cytosol] → Phosphate [cytosol] + H+ [cytosol] + ADP [cytosol] + Puromycin [extracellular space]
   Genes: AP009256_1_1239 or AP009256_1_1580 or AP009256_1_1581 or AP009256_1_99

3. Clavulanate-exporting ATPase (rxn18865_c0), EC 7.6.2.2
   H2O [cytosol] + ATP [cytosol] + Clavulanate [cytosol] → Phosphate [cytosol] + H+ [cytosol] + ADP [cytosol] + Clavulanate [extracellular space]
   Genes: AP009256_1_1239 or AP009256_1_1580 or AP009256_1_1581 or AP009256_1_99